Pathway: Lysine degradation - Staphylococcus aureus subsp. aureus SA957 (CA-MRSA)
KEGG pathway sauu00310
Organism: Staphylococcus aureus subsp. aureus SA957 (CA-MRSA) (Prokaryotes > Bacteria > Bacilli > Staphylococcus)
Genes are placed on KEGG's reference pathway by orthology. The organism may not use every step.
Class: Metabolism > Amino acid metabolism

Reactions
* Glutaryl-CoA => Crotonoyl-CoA. Glutaryl-CoA + Electron-transferring flavoprotein <=> Crotonoyl-CoA + Reduced electron-transferring flavoprotein + CO2 (R02488, EC 1.3.8.6). Catalysed by glutaryl-CoA dehydrogenase: fadD (SA957_0204).
* Acetoacetyl-CoA => Acetyl-CoA. 2 Acetyl-CoA <=> CoA + Acetoacetyl-CoA (R00238, EC 2.3.1.9). Catalysed by acetyl-CoA C-acetyltransferase: thl (SA957_0325), SA957_0531.
* [Dihydrolipoyllysine-residue succinyltransferase] S-glutaryldihydrolipoyllysine => Glutaryl-CoA. Glutaryl-CoA + Enzyme N6-(dihydrolipoyl)lysine <=> CoA + [Dihydrolipoyllysine-residue succinyltransferase] S-glutaryldihydrolipoyllysine (R02571, EC 2.3.1.61). Catalysed by 2-oxoglutarate dehydrogenase E2 component (dihydrolipoamide succinyltransferase): odhB (SA957_1303).
* Enzyme N6-(dihydrolipoyl)lysine => Enzyme N6-(lipoyl)lysine. Enzyme N6-(dihydrolipoyl)lysine + NAD+ <=> Enzyme N6-(lipoyl)lysine + NADH + H+ (R07618, EC 1.8.1.4). Catalysed by dihydrolipoyl dehydrogenase: pdhD (SA957_0982), bfmBC (SA957_1473).
* D-Lysine <=> 6-Amino-2-oxohexanoate. D-Lysine + 2-Oxo acid <=> 6-Amino-2-oxohexanoate + D-Amino acid (R02851, EC 2.6.1.21). Catalysed by D-alanine transaminase: dat (SA957_1695).
* 4-Trimethylammoniobutanal => 4-Trimethylammoniobutanoate. 4-Trimethylammoniobutanal + NAD+ + H2O <=> 4-Trimethylammoniobutanoate + NADH + H+ (R03283, EC 1.2.1.3). Catalysed by aldehyde dehydrogenase (NAD+): SA957_0149, SA957_1965.
